Generated by homology with MetaCyc database (JunGeng/Microbiota-D3): L-arginine biosynthesis III (via N-acetyl-L-citrulline)
Organism: an organism or community that the file does not name
5 reactions and 8 genes.

reaction | equation | compartment | EC | gene rule | PMID
ARGSUCCINSYN-RXN: arginosuccinate synthetase;argininosuccinate synthase | ATP + L-aspartate + L-citrulline → AMP + L-arginino-succinate + diphosphate + H+ | system | 6.3.4.5 | WP_012742449.1 | -
ARGSUCCINLYA-RXN: argininosuccinate lyase;argininosuccinase | L-arginino-succinate ⇌ L-arginine + fumarate | system | 4.3.2.1 | WP_012742990.1 | -
ACETYLORNTRANSAM-RXN: acetylornithine aminotransferase;acetylornithine transaminase;N-acetylornithine aminotransferase | 2-oxoglutarate + N-acetyl-L-ornithine ⇌ N-acetyl-L-glutamate 5-semialdehyde + L-glutamate | system | 2.6.1.11 | WP_012741023.1 or WP_012742453.1 | -
ACETYLGLUTKIN-RXN: acetylglutamate kinase | N-acetyl-L-glutamate + ATP ⇌ ADP + N-acetylglutamyl-phosphate | system | 2.7.2.8 | WP_012742452.1 | -
CARBPSYN-RXN: carbamoyl phosphate synthase;carbamoyl-phosphate synthetase;carbamoyl phosphate synthetase;glutamine-dependent carbamoyl-phosphate synthase;carbamoyl-phosphate synthase (glutamine-hydrolysing) | 2 ATP + L-glutamine + hydrogencarbonate + H2O → 2 ADP + carbamoyl phosphate + L-glutamate + 2 H+ + phosphate | system | 6.3.5.5 | WP_012741633.1 or WP_012741634.1 or WP_015517428.1 | -

Genes: WP_012742449.1, WP_012742990.1, WP_012741023.1, WP_012742453.1, WP_012742452.1, WP_012741633.1, WP_012741634.1, WP_015517428.1